Arginine and proline metabolism in Limosilactobacillus ingluviei
Subsystem of Limosilactobacillus_ingluviei_MAG_01__testmultiplegenomes.RAST.fbamodel (TheMEMOLab/SalmonMicrobialGenomeAtlas_SMGA), a genome-scale metabolic model of Limosilactobacillus ingluviei. It holds 11 reactions and 9 genes.
The model file names no subsystems; reactions are grouped by the subsystem or pathway that their identifiers have in BiGG, VMH, KEGG or MetaCyc, so a group may be only a fragment of its pathway.

reaction | equation | compartment | EC | gene rule | PMID
ATP:L-glutamate 5-phosphotransferase | ATP + L-Glutamate → ADP + L-Glutamyl 5-phosphate | cytosol_0 | 2.7.2.11 | Limosilactobacillus_ingluviei_MAG_01__testmultiplegenomes.RAST.CDS.483 | -
L glutamate 5 semialdehyde NADP plus 5 oxidoreductase phosphorylating | NADPH + H+ + L-Glutamyl 5-phosphate → NADP + Phosphate + L-Glutamate5-semialdehyde | cytosol_0 | 1.2.1.41 | Limosilactobacillus_ingluviei_MAG_01__testmultiplegenomes.RAST.CDS.484 | -
L-glutamate 5-semialdehyde dehydratase (spontaneous) | L-Glutamate5-semialdehyde → H2O + H+ + 1-Pyrroline-5-carboxylate | cytosol_0 | - | unknown gene | -
L-Proline:NADP+ 5-oxidoreductase | NADP + L-Proline ⇌ NADPH + 2 H+ + 1-Pyrroline-5-carboxylate | cytosol_0 | 1.5.1.2 | Limosilactobacillus_ingluviei_MAG_01__testmultiplegenomes.RAST.CDS.1120 | -
L-Proline:NAD+ 5-oxidoreductase | NAD + L-Proline ⇌ NADH + 2 H+ + 1-Pyrroline-5-carboxylate | cytosol_0 | 1.5.1.2 | Limosilactobacillus_ingluviei_MAG_01__testmultiplegenomes.RAST.CDS.1120 | -
L-Arginine iminohydrolase | H2O + L-Arginine → NH3 + Citrulline | cytosol_0 | 3.5.3.6 | Limosilactobacillus_ingluviei_MAG_01__testmultiplegenomes.RAST.CDS.1126 | -
N-acetyl-L-citrulline amidohydrolase | H2O + N-Acetyl-L-citrulline ⇌ Acetate + Citrulline | cytosol_0 | 3.5.1.16 | Limosilactobacillus_ingluviei_MAG_01__testmultiplegenomes.RAST.CDS.362 | -
N2-Acetyl-L-ornithine amidohydrolase | H2O + N-Acetylornithine ⇌ Acetate + Ornithine | cytosol_0 | 3.5.1.14, 3.5.1.16 | Limosilactobacillus_ingluviei_MAG_01__testmultiplegenomes.RAST.CDS.362 | -
Carbamoyl-phosphate:L-ornithine carbamoyltransferase | Ornithine + Carbamoylphosphate → Phosphate + H+ + Citrulline | cytosol_0 | 2.1.3.3 | Limosilactobacillus_ingluviei_MAG_01__testmultiplegenomes.RAST.CDS.1124 | -
4-Guanidinobutanamide amidohydrolase | H2O + 4-Guanidinobutanamide → NH3 + 4-Guanidinobutanoate | cytosol_0 | 3.5.1.4 | Limosilactobacillus_ingluviei_MAG_01__testmultiplegenomes.RAST.CDS.1066 | -
Urea-1-carboxylate amidohydrolase | H2O + 3 H+ + Allophanate → 2 CO2 + 2 NH3 | cytosol_0 | 3.5.1.54 | Limosilactobacillus_ingluviei_MAG_01__testmultiplegenomes.RAST.CDS.216 and Limosilactobacillus_ingluviei_MAG_01__testmultiplegenomes.RAST.CDS.215 | -

Genes: Limosilactobacillus_ingluviei_MAG_01__testmultiplegenomes.RAST.CDS.483, Limosilactobacillus_ingluviei_MAG_01__testmultiplegenomes.RAST.CDS.1126, Limosilactobacillus_ingluviei_MAG_01__testmultiplegenomes.RAST.CDS.1066, Limosilactobacillus_ingluviei_MAG_01__testmultiplegenomes.RAST.CDS.1120, Limosilactobacillus_ingluviei_MAG_01__testmultiplegenomes.RAST.CDS.362, Limosilactobacillus_ingluviei_MAG_01__testmultiplegenomes.RAST.CDS.484, Limosilactobacillus_ingluviei_MAG_01__testmultiplegenomes.RAST.CDS.216, Limosilactobacillus_ingluviei_MAG_01__testmultiplegenomes.RAST.CDS.215, Limosilactobacillus_ingluviei_MAG_01__testmultiplegenomes.RAST.CDS.1124